Glutathione metabolism in Pseudoroseomonas cervicalis ATCC 49957
Subsystem of 525371.3 (emmamglass/ProbioticsAndWomensHealth), a genome-scale metabolic model of Pseudoroseomonas cervicalis ATCC 49957. It holds 14 reactions and 26 genes.
The model file names no subsystems; reactions are grouped by the subsystem or pathway that their identifiers have in BiGG, VMH, KEGG or MetaCyc, so a group may be only a fragment of its pathway.
Gene identifiers with a prefix, such as ros:CTJ15_09170, appear to be sequence matches in KEGG and can belong to other species.

- R-S-Glutathione + H2O <=> R-S-Cysteinylglycine + L-Glutamate in the cytosol. (5-Glutamyl)-peptide:amino-acid 5-glutamyltransferase (EC 2.3.2.2), encoded by ros:CTJ15_09170 or boi:BLM15_22935 or roo:G5S37_31785 or rgi:RGI145_00910 or rgi:RGI145_03550 or rgi:RGI145_08155 or rgi:RGI145_08020 or met:M446_4674 or bos:BSY19_98 or shum:STHU_43000.
- H2O + GSH <=> L-Glutamate + Cys-Gly in the cytosol. Glutathione Gamma-Glutamylaminopeptidase (EC 2.3.2.2, 3.4.19.13), encoded by ros:CTJ15_09170 or boi:BLM15_22935 or roo:G5S37_31785 or rgi:RGI145_00910 or rgi:RGI145_03550 or rgi:RGI145_08155 or rgi:RGI145_08020 or met:M446_4674 or bos:BSY19_98 or shum:STHU_43000.
- ATP + L-Glutamate + L-Cysteine => gamma-Glutamylcysteine + ADP + Phosphate + H+ in the cytosol. Gamma-Glutamylcysteine Synthetase (EC 6.3.2.2), encoded by ros:CTJ15_19900 or fre:Franean1_2292.
- ATP + Glycine + gamma-Glutamylcysteine => ADP + Phosphate + GSH + H+ in the cytosol. Glutathione Synthase (EC 6.3.2.3), encoded by rgi:RGI145_01790.
- L-Amino acid + GSH <=> (5-L-Glutamyl)-L-amino acid + Cys-Gly in the cytosol. Glutathione:L-Amino-Acid 5-Glutamyltransferase (EC 2.3.2.2), encoded by ros:CTJ15_09170 or boi:BLM15_22935 or roo:G5S37_31785 or rgi:RGI145_00910 or rgi:RGI145_03550 or rgi:RGI145_08155 or rgi:RGI145_08020 or met:M446_4674 or bos:BSY19_98 or shum:STHU_43000.
- H2O + Cys-Gly <=> Glycine + L-Cysteine in the cytosol. L-cysteinylglycine dipeptidase (EC 3.4.11.1, 3.4.11.2, 3.4.11.23), encoded by rgi:RGI145_04550 or gbe:GbCGDNIH1_2202 or gbc:GbCGDNIH3_0675 or tid:Thein_1728.
- H2O + R-S-Cysteinylglycine <=> R-S-Alanine + Glycine in the cytosol. Cytosol Aminopeptidase (EC 3.4.11.1, 3.4.11.2, 3.4.11.23), encoded by rgi:RGI145_04550 or gbe:GbCGDNIH1_2202 or gbc:GbCGDNIH3_0675 or tid:Thein_1728.
- H2O2 + 2 GSH => 2 H2O + Oxidized glutathione in the cytosol. GLUTATHIONE PEROXIDASE 6 (EC 1.11.1.9), encoded by rpx:Rpdx1_1721 or rce:RC1_1379.
- NADPH + H+ + Oxidized glutathione <=> NADP + 2 GSH in the cytosol. Glutathione Reductase (Nadph) (EC 1.6.4.2, 1.8.1.7), encoded by rgi:RGI145_12035 or hdt:HYPDE_27253.
- Spermidine + ATP + GSH => Glutathionylspermidine + ADP + Phosphate + H+ in the cytosol. gamma-L-Glutamyl-L-cysteinyl-glycine:spermidine ligase (ADP-forming) (EC 6.3.1.8, 6.3.1.9), encoded by gni:GNIT_0241.
- H2O + Glutathionylspermidine <=> GSH + Spermidine in the cytosol. gamma-L-Glutamyl-L-cysteinyl-glycine:spermidine amidase (EC 3.5.1.-, 3.5.1.78), encoded by gni:GNIT_0241.
- 5-Oxoproline + 2 H2O + ATP <=> ADP + Phosphate + L-Glutamate + H+ in the cytosol. 5-OXOPROLINASE-(ATP-HYDROLYSING)-RXN (EC 3.5.2.9), encoded by ros:CTJ15_19525.
- Cadaverine + S-Adenosylmethioninamine <=> Aminopropylcadaverine + H+ + 5-Methylthioadenosine in the cytosol. S-adenosylmethioninamine:cadaverine 3-aminopropyltransferase (EC 2.5.1.16), encoded by rgi:RGI145_12905 or rpj:N234_18110.
- NADP + Isocitrate => NADPH + CO2 + 2-Oxoglutarate in the cytosol. Isocitrate Dehydrogenase (Nadp+) (EC 1.1.1.42), encoded by ros:CTJ15_23160.